One subsystem of Path2Models BMID000000142583, a genome-scale metabolic model of Ruminococcus sp. SR1/5: 2 reactions and 2 genes.
The model assigns no subsystems; reactions are grouped by the KEGG pathway of their KEGG reaction, so a group may be only a fragment of its pathway. Arrows are two-way because the pipeline did not curate directions.

- H(+) + D-alanyl-D-alanine + ADP + phosphate <-> 2 D-alanine zwitterion + ATP in the intracellular. D-alanine:D-alanine ligase (ADP-forming) (EC 6.3.2.4), encoded by CK1_24660. KEGG R01150.
- D-alanine zwitterion <-> L-alanine zwitterion in the intracellular. alanine racemase (EC 5.1.1.1), encoded by CK1_06680. KEGG R00401.

Genes: CK1_24660, CK1_06680

Subsystem: D-Alanine metabolism